One subsystem of filtered-Reactions.tbl (DriesClose/Validation-PaRMMoSaHN), a genome-scale metabolic model of an organism or community that the file does not name: 21 reactions and 7 genes.

1. GTP 7,8-8,9-dihydrolase, EC 3.5.4.16
   H2O + GTP => 2 H+ + Formate + 7,8-Dihydroneopterin 3'-triphosphate  (cytosol)
   Genes: EGBHEG_03925

2. formamidopyrimidine nucleoside triphosphate amidohydrolase, EC 3.5.4.16
   H2O + Formamidopyrimidine nucleoside triphosphate <=> H+ + Formate + 2,5-Diaminopyrimidine nucleoside triphosphate  (cytosol)
   Genes: EGBHEG_03925

3. 2,5-Diaminopyrimidine nucleoside triphosphate mutase, EC 3.5.4.16
   2,5-Diaminopyrimidine nucleoside triphosphate <=> 2,5-Diamino-6-(5'-triphosphoryl-3',4'-trihydroxy-2'-oxopentyl)- amino-4-oxopyrimidine  (cytosol)
   Genes: EGBHEG_03925

4. 2-Amino-4-hydroxy-6-(erythro-1,2,3-trihydroxypropyl) dihydropteridine triphosphate hydrolase, EC 3.5.4.16
   2,5-Diamino-6-(5'-triphosphoryl-3',4'-trihydroxy-2'-oxopentyl)- amino-4-oxopyrimidine => H2O + 7,8-Dihydroneopterin 3'-triphosphate  (cytosol)
   Genes: EGBHEG_03925

5. 2-Amino-4-hydroxy-6-(erythro-1,2,3-trihydroxypropyl) dihydropteridine triphosphate phosphohydrolase (alkaline optimum), EC 3.1.3.1
   3 H2O + 7,8-Dihydroneopterin 3'-triphosphate => 3 Phosphate + 2 H+ + Dihydroneopterin  (cytosol)

6. 2-amino-4-hydroxy-6-(D-erythro-1,2,3-trihydroxypropyl)-7,8-dihydropteridine glycolaldehyde-lyase, EC 4.1.2.25
   Dihydroneopterin => Glycolaldehyde + 6-hydroxymethyl dihydropterin  (cytosol)

7. 2-amino-4-hydroxy-6-hydroxymethyl-7,8-dihydropteridine:4-aminobenzoate 2-amino-4-hydroxydihydropteridine-6-methenyltransferase, EC 2.5.1.15
   ABEE + 6-hydroxymethyl dihydropterin => H2O + Dihydropteroate  (cytosol)
   Genes: EGBHEG_23990

8. 7,8-dihydropteroate:L-glutamate ligase (ADP-forming), EC 6.3.2.12
   ATP + L-Glutamate + Dihydropteroate => Phosphate + H+ + ADP + Dihydrofolate  (cytosol)
   Genes: EGBHEG_00145

9. 5,6,7,8-Tetrahydrofolate:NAD+ oxidoreductase, EC 1.5.1.3, 1.5.1.4
   NAD + Tetrahydrofolate <=> H+ + NADH + Dihydrofolate  (cytosol)
   Genes: EGBHEG_06305 or EGBHEG_07070 or EGBHEG_08705 or EGBHEG_26550

10. 5,6,7,8-Tetrahydrofolate:NADP+ oxidoreductase, EC 1.5.1.3, 1.5.1.4
   NADP + Tetrahydrofolate <=> H+ + NADPH + Dihydrofolate  (cytosol)
   Genes: EGBHEG_06305 or EGBHEG_07070 or EGBHEG_08705 or EGBHEG_26550

11. Dihydrofolate:NAD+ oxidoreductase, EC 1.5.1.3, 1.5.1.4
   NAD + Dihydrofolate <=> H+ + NADH + Folate  (cytosol)
   Genes: EGBHEG_06305 or EGBHEG_07070 or EGBHEG_08705 or EGBHEG_26550

12. Dihydrofolate:NADP+ oxidoreductase, EC 1.5.1.3, 1.5.1.4
   H+ + NADPH + Folate => NADP + Dihydrofolate  (cytosol)
   Genes: EGBHEG_06305 or EGBHEG_07070 or EGBHEG_08705 or EGBHEG_26550

13. 5,6,7,8-tetrahydrofolate:NADP+ oxidoreductase, EC 1.5.1.3, 1.5.1.4
   2 H+ + 2 NADPH + Folate => 2 NADP + Tetrahydrofolate  (cytosol)
   Genes: EGBHEG_06305 or EGBHEG_07070 or EGBHEG_08705 or EGBHEG_26550

14. 5,6,7,8-Tetrahydrofolate:NAD+ oxidoreductase, EC 1.5.1.3, 1.5.1.4
   2 H+ + 2 NADH + Folate => 2 NAD + Tetrahydrofolate  (cytosol)
   Genes: EGBHEG_06305 or EGBHEG_07070 or EGBHEG_08705 or EGBHEG_26550

15. GTP 8,9-hydrolase, EC 3.5.4.16
   H2O + GTP => H+ + Formamidopyrimidine nucleoside triphosphate  (cytosol)
   Genes: EGBHEG_03925

16. Glycerone phosphate phosphohydrolase (alkaline optimum), EC 3.1.3.1
   H2O + Glycerone-phosphate => Phosphate + Glycerone  (cytosol)

17. 10-Formyltetrahydrofolate:L-glutamate ligase (ADP-forming), EC 6.3.2.12
   ATP + L-Glutamate + 10-Formyltetrahydrofolate => Phosphate + H+ + ADP + 10-Formyl-THF-L-glutamate  (cytosol)
   Genes: EGBHEG_00145

18. thiamin monophosphate phosphohydrolase, EC 3.1.3.1
   H2O + Thiamine phosphate => Phosphate + Thiamin  (cytosol)

19. 4-Nitrophenyl phosphate phosphohydrolase, EC 3.1.3.1
   H2O + 4-Nitrophenyl phosphate => Phosphate + PNP  (cytosol)

20. 2-amino-4-hydroxy-6-hydroxymethyl-7,8-dihydropteridine-diphosphate:4-aminobenzoate 2-amino-4-hydroxydihydropteridine-6-methenyltransferase, EC 2.5.1.15
   ABEE + 2-Amino-4-hydroxy-6-hydroxymethyl-7-8-dihydropteridinediphosphate => PPi + H+ + Dihydropteroate  (cytosol)
   Genes: EGBHEG_23990

21. alkaline phosphatase, EC 3.1.3.1
   H2O + ethylphosphate => Phosphate + Ethanol  (cytosol)

Subsystem: FOLATE-SYN-GS1